Serratia_liquefaciens_S38_bc38_testmultiplegenomes (TheMEMOLab/SalmonMicrobialGenomeAtlas_SMGA): Fatty acid biosynthesis
Organism: Serratia liquefaciens
35 reactions and 26 genes.
The model file names no subsystems; reactions are grouped by the subsystem or pathway that their identifiers have in BiGG, VMH, KEGG or MetaCyc, so a group may be only a fragment of its pathway.

- ATP + Bicarbonate + Acetyl-CoA -> H+ + ADP + Phosphate + Malonyl CoA in the cytosol. Acetyl CoA carbon dioxide ligase ADP forming (EC 6.4.1.2), encoded by Serratia_liquefaciens_S38_bc38__testmultiplegenomes.RAST.CDS.4084 or Serratia_liquefaciens_S38_bc38__testmultiplegenomes.RAST.CDS.4538.
- H+ + Malonyl CoA + ACP <-> Coenzyme A + Malonyl-[acyl-carrier protein] in the cytosol. Malonyl CoA acyl carrier protein S malonyltransferase (EC 2.3.1.39, 2.3.1.85, 2.3.1.86), encoded by (Serratia_liquefaciens_S38_bc38__testmultiplegenomes.RAST.CDS.1049 or Serratia_liquefaciens_S38_bc38__testmultiplegenomes.RAST.CDS.4862 or Serratia_liquefaciens_S38_bc38__testmultiplegenomes.RAST.CDS.2197 or Serratia_liquefaciens_S38_bc38__testmultiplegenomes.RAST.CDS.2196) or Serratia_liquefaciens_S38_bc38__testmultiplegenomes.RAST.CDS.1051.
- Octanoyl-ACP (n-C8:0ACP) + Malonyl-[acyl-carrier protein] -> CO2 + 3 Oxodecanoyl acyl carrier protein + ACP in the cytosol. Octanoyl acyl carrier protein malonyl acyl carrier protein C acyltransferase decarboxylating (EC 2.3.1.179, 2.3.1.180, 2.3.1.41), encoded by Serratia_liquefaciens_S38_bc38__testmultiplegenomes.RAST.CDS.5073 or Serratia_liquefaciens_S38_bc38__testmultiplegenomes.RAST.CDS.4504 or (Serratia_liquefaciens_S38_bc38__testmultiplegenomes.RAST.CDS.1247 or Serratia_liquefaciens_S38_bc38__testmultiplegenomes.RAST.CDS.1048) or Serratia_liquefaciens_S38_bc38__testmultiplegenomes.RAST.CDS.2187 or Serratia_liquefaciens_S38_bc38__testmultiplegenomes.RAST.CDS.2199.
- Nicotinamide adenine dinucleotide phosphate + 3R 3 Hydroxydecanoyl acyl carrier protein <-> H+ + Nicotinamide adenine dinucleotide phosphate - reduced + 3 Oxodecanoyl acyl carrier protein in the cytosol. 3R 3 Hydroxydecanoyl acyl carrier protein NADP plus oxidoreductase (EC 1.1.1.100, 2.3.1.85, 2.3.1.86), encoded by Serratia_liquefaciens_S38_bc38__testmultiplegenomes.RAST.CDS.2185 or Serratia_liquefaciens_S38_bc38__testmultiplegenomes.RAST.CDS.1050 or Serratia_liquefaciens_S38_bc38__testmultiplegenomes.RAST.CDS.1877.
- Acetyl-CoA + ACP <-> Coenzyme A + Acetyl-ACP in the cytosol. acetyl CoA acyl carrier protein S acetyltransferase (EC 2.3.1.179, 2.3.1.180, 2.3.1.38), encoded by Serratia_liquefaciens_S38_bc38__testmultiplegenomes.RAST.CDS.2197 or Serratia_liquefaciens_S38_bc38__testmultiplegenomes.RAST.CDS.4862 or Serratia_liquefaciens_S38_bc38__testmultiplegenomes.RAST.CDS.2196 or Serratia_liquefaciens_S38_bc38__testmultiplegenomes.RAST.CDS.1049.
- Malonyl-[acyl-carrier protein] + Acetyl-ACP -> CO2 + Acetoacetyl-ACP + ACP in the cytosol. Acyl acyl carrier protein malonyl acyl carrier protein C acyltransferase decarboxylating (EC 2.3.1.179, 2.3.1.180, 2.3.1.41), encoded by Serratia_liquefaciens_S38_bc38__testmultiplegenomes.RAST.CDS.5073 or Serratia_liquefaciens_S38_bc38__testmultiplegenomes.RAST.CDS.4504 or Serratia_liquefaciens_S38_bc38__testmultiplegenomes.RAST.CDS.2184 or (Serratia_liquefaciens_S38_bc38__testmultiplegenomes.RAST.CDS.1247 or Serratia_liquefaciens_S38_bc38__testmultiplegenomes.RAST.CDS.1048) or Serratia_liquefaciens_S38_bc38__testmultiplegenomes.RAST.CDS.2187 or Serratia_liquefaciens_S38_bc38__testmultiplegenomes.RAST.CDS.2199.
- H+ + Coenzyme A + Palmitoyl-ACP (n-C16:0ACP) <-> Palmitoyl-CoA (n-C16:0CoA) + ACP in the cytosol. Acyl carrier protein acetyltransferase, encoded by Serratia_liquefaciens_S38_bc38__testmultiplegenomes.RAST.CDS.1051.
- Nicotinamide adenine dinucleotide phosphate + 3R 3 Hydroxybutanoyl acyl carrier protein <-> Nicotinamide adenine dinucleotide phosphate - reduced + Acetoacetyl-ACP in the cytosol. 3R 3 Hydroxybutanoyl acyl carrier protein NADP plus oxidoreductase (EC 1.1.1.100, 2.3.1.85, 2.3.1.86), encoded by Serratia_liquefaciens_S38_bc38__testmultiplegenomes.RAST.CDS.2185 or Serratia_liquefaciens_S38_bc38__testmultiplegenomes.RAST.CDS.1050 or Serratia_liquefaciens_S38_bc38__testmultiplegenomes.RAST.CDS.1877.
- Myristoyl-ACP (n-C14:0ACP) + Malonyl-[acyl-carrier protein] -> CO2 + 3 Oxohexadecanoyl acp + ACP in the cytosol. Tetradecanoyl acyl carrier protein malonyl acyl carrier protein C acyltransferase decarboxylating (EC 2.3.1.179, 2.3.1.180, 2.3.1.41), encoded by Serratia_liquefaciens_S38_bc38__testmultiplegenomes.RAST.CDS.5073 or Serratia_liquefaciens_S38_bc38__testmultiplegenomes.RAST.CDS.4504 or Serratia_liquefaciens_S38_bc38__testmultiplegenomes.RAST.CDS.2184 or (Serratia_liquefaciens_S38_bc38__testmultiplegenomes.RAST.CDS.1048 or Serratia_liquefaciens_S38_bc38__testmultiplegenomes.RAST.CDS.1247) or Serratia_liquefaciens_S38_bc38__testmultiplegenomes.RAST.CDS.2187 or Serratia_liquefaciens_S38_bc38__testmultiplegenomes.RAST.CDS.2199.
- Nicotinamide adenine dinucleotide phosphate + 3R 3 Hydroxypalmitoyl acyl carrier protein <-> Nicotinamide adenine dinucleotide phosphate - reduced + 3 Oxohexadecanoyl acp in the cytosol. 3R 3 Hydroxypalmitoyl acyl carrier protein NADP plus oxidoreductase (EC 1.1.1.100, 2.3.1.85, 2.3.1.86), encoded by Serratia_liquefaciens_S38_bc38__testmultiplegenomes.RAST.CDS.2185 or Serratia_liquefaciens_S38_bc38__testmultiplegenomes.RAST.CDS.1050 or Serratia_liquefaciens_S38_bc38__testmultiplegenomes.RAST.CDS.1877.
- Dodecanoyl-ACP (n-C12:0ACP) + Malonyl-[acyl-carrier protein] -> CO2 + 3 Oxotetradecanoyl acyl carrier protein + ACP in the cytosol. dodecanoyl acyl carrier protein malonyl acyl carrier protein C acyltransferase decarboxylating (EC 2.3.1.179, 2.3.1.180, 2.3.1.41), encoded by Serratia_liquefaciens_S38_bc38__testmultiplegenomes.RAST.CDS.5073 or Serratia_liquefaciens_S38_bc38__testmultiplegenomes.RAST.CDS.4504 or (Serratia_liquefaciens_S38_bc38__testmultiplegenomes.RAST.CDS.1247 or Serratia_liquefaciens_S38_bc38__testmultiplegenomes.RAST.CDS.1048) or Serratia_liquefaciens_S38_bc38__testmultiplegenomes.RAST.CDS.2187 or Serratia_liquefaciens_S38_bc38__testmultiplegenomes.RAST.CDS.2199.
- Nicotinamide adenine dinucleotide phosphate + (R)-3-Hydroxytetradecanoyl-[acyl-carrier protein] <-> Nicotinamide adenine dinucleotide phosphate - reduced + 3 Oxotetradecanoyl acyl carrier protein in the cytosol. 3R 3 Hydroxytetradecanoyl acyl carrier protein NADP plus oxidoreductase (EC 1.1.1.100, 2.3.1.85, 2.3.1.86), encoded by Serratia_liquefaciens_S38_bc38__testmultiplegenomes.RAST.CDS.1050 or Serratia_liquefaciens_S38_bc38__testmultiplegenomes.RAST.CDS.1877.
- Butyryl-ACP (n-C4:0ACP) + Malonyl-[acyl-carrier protein] -> CO2 + 3 Oxohexanoyl acyl carrier protein + ACP in the cytosol. butyryl acyl carrier protein malonyl acyl carrier protein C acyltransferase decarboxylating (EC 2.3.1.179, 2.3.1.180, 2.3.1.41), encoded by Serratia_liquefaciens_S38_bc38__testmultiplegenomes.RAST.CDS.5073 or Serratia_liquefaciens_S38_bc38__testmultiplegenomes.RAST.CDS.4504 or Serratia_liquefaciens_S38_bc38__testmultiplegenomes.RAST.CDS.2184 or (Serratia_liquefaciens_S38_bc38__testmultiplegenomes.RAST.CDS.1048 or Serratia_liquefaciens_S38_bc38__testmultiplegenomes.RAST.CDS.1247) or Serratia_liquefaciens_S38_bc38__testmultiplegenomes.RAST.CDS.2187 or Serratia_liquefaciens_S38_bc38__testmultiplegenomes.RAST.CDS.2199.
- Nicotinamide adenine dinucleotide phosphate + 3 Hydroxyhexanoyl acp <-> Nicotinamide adenine dinucleotide phosphate - reduced + 3 Oxohexanoyl acyl carrier protein in the cytosol. 3R 3 Hydroxyhexanoyl acyl carrier protein NADP plus oxidoreductase (EC 1.1.1.100, 2.3.1.85, 2.3.1.86), encoded by Serratia_liquefaciens_S38_bc38__testmultiplegenomes.RAST.CDS.2185 or Serratia_liquefaciens_S38_bc38__testmultiplegenomes.RAST.CDS.1050 or Serratia_liquefaciens_S38_bc38__testmultiplegenomes.RAST.CDS.1877.
- Decanoyl-ACP (n-C10:0ACP) + Malonyl-[acyl-carrier protein] -> CO2 + 3 Oxododecanoyl acyl carrier protein + ACP in the cytosol. Decanoyl acyl carrier protein malonyl acyl carrier protein C acyltransferase decarboxylating (EC 2.3.1.179, 2.3.1.180, 2.3.1.41), encoded by Serratia_liquefaciens_S38_bc38__testmultiplegenomes.RAST.CDS.5073 or Serratia_liquefaciens_S38_bc38__testmultiplegenomes.RAST.CDS.4504 or (Serratia_liquefaciens_S38_bc38__testmultiplegenomes.RAST.CDS.1247 or Serratia_liquefaciens_S38_bc38__testmultiplegenomes.RAST.CDS.1048) or Serratia_liquefaciens_S38_bc38__testmultiplegenomes.RAST.CDS.2187 or Serratia_liquefaciens_S38_bc38__testmultiplegenomes.RAST.CDS.2199.
- Nicotinamide adenine dinucleotide phosphate + 3 Hydroxydodecanoyl acyl carrier protein <-> Nicotinamide adenine dinucleotide phosphate - reduced + 3 Oxododecanoyl acyl carrier protein in the cytosol. 3R 3 Hydroxydodecanoyl acyl carrier protein NADP plus oxidoreductase (EC 1.1.1.100, 2.3.1.85, 2.3.1.86), encoded by Serratia_liquefaciens_S38_bc38__testmultiplegenomes.RAST.CDS.1050 or Serratia_liquefaciens_S38_bc38__testmultiplegenomes.RAST.CDS.1877.
- H+ + Hexanoyl-ACP (n-C6:0ACP) + Malonyl-[acyl-carrier protein] -> CO2 + 3 Oxooctanoyl acyl carrier protein + ACP in the cytosol. hexanoyl acyl carrier protein malonyl acyl carrier protein C acyltransferase decarboxylating (EC 2.3.1.179, 2.3.1.180, 2.3.1.41), encoded by Serratia_liquefaciens_S38_bc38__testmultiplegenomes.RAST.CDS.5073 or Serratia_liquefaciens_S38_bc38__testmultiplegenomes.RAST.CDS.4504 or Serratia_liquefaciens_S38_bc38__testmultiplegenomes.RAST.CDS.2184 or (Serratia_liquefaciens_S38_bc38__testmultiplegenomes.RAST.CDS.1247 or Serratia_liquefaciens_S38_bc38__testmultiplegenomes.RAST.CDS.1048) or Serratia_liquefaciens_S38_bc38__testmultiplegenomes.RAST.CDS.2187 or Serratia_liquefaciens_S38_bc38__testmultiplegenomes.RAST.CDS.2199.
- Nicotinamide adenine dinucleotide phosphate + 3 Hydroxyoctanoyl acyl carrier protein <-> H+ + Nicotinamide adenine dinucleotide phosphate - reduced + 3 Oxooctanoyl acyl carrier protein in the cytosol. 3R 3 Hydroxyoctanoyl acyl carrier protein NADP plus oxidoreductase (EC 1.1.1.100, 2.3.1.85, 2.3.1.86), encoded by Serratia_liquefaciens_S38_bc38__testmultiplegenomes.RAST.CDS.2185 or Serratia_liquefaciens_S38_bc38__testmultiplegenomes.RAST.CDS.1050 or Serratia_liquefaciens_S38_bc38__testmultiplegenomes.RAST.CDS.1877.
- Acetyl-CoA + Malonyl-[acyl-carrier protein] -> CO2 + Coenzyme A + Acetoacetyl-ACP in the cytosol. FabH (EC 2.3.1.180), encoded by Serratia_liquefaciens_S38_bc38__testmultiplegenomes.RAST.CDS.1052.
- ATP + Coenzyme A + Hexadecanoate (n-C16:0) -> H+ + Diphosphate + AMP + Palmitoyl-CoA (n-C16:0CoA) in the cytosol. Palmitate CoA ligase AMP forming (EC 6.2.1.3), encoded by Serratia_liquefaciens_S38_bc38__testmultiplegenomes.RAST.CDS.409 or Serratia_liquefaciens_S38_bc38__testmultiplegenomes.RAST.CDS.2320 or Serratia_liquefaciens_S38_bc38__testmultiplegenomes.RAST.CDS.1888 or Serratia_liquefaciens_S38_bc38__testmultiplegenomes.RAST.CDS.96.
- 3R 3 Hydroxybutanoyl acyl carrier protein <-> H2O + But-2-enoyl-[acyl-carrier protein] in the cytosol. 3R 3 Hydroxybutanoyl acyl carrier protein hydro lyase (EC 4.2.1.58), encoded by (Serratia_liquefaciens_S38_bc38__testmultiplegenomes.RAST.CDS.4079 or Serratia_liquefaciens_S38_bc38__testmultiplegenomes.RAST.CDS.515) or Serratia_liquefaciens_S38_bc38__testmultiplegenomes.RAST.CDS.1245.
- 2 H+ + Nicotinamide adenine dinucleotide - reduced + But-2-enoyl-[acyl-carrier protein] -> Nicotinamide adenine dinucleotide + Butyryl-ACP (n-C4:0ACP) in the cytosol. Butyryl acyl carrier protein malonyl CoA C acyltransferasedecarboxylating oxoacyl and enoyl reducing (EC 1.3.1.9, 2.3.1.86), encoded by Serratia_liquefaciens_S38_bc38__testmultiplegenomes.RAST.CDS.951.
- 3 Hydroxyhexanoyl acp <-> H2O + Trans Hex 2 enoyl acp in the cytosol. 3R 3 Hydroxybutanoyl acyl carrier protein hydro lyase (EC 2.3.1.85, 2.3.1.86, 4.2.1.58), encoded by (Serratia_liquefaciens_S38_bc38__testmultiplegenomes.RAST.CDS.515 or Serratia_liquefaciens_S38_bc38__testmultiplegenomes.RAST.CDS.4079) or Serratia_liquefaciens_S38_bc38__testmultiplegenomes.RAST.CDS.1245.
- H+ + Nicotinamide adenine dinucleotide - reduced + Trans Hex 2 enoyl acp -> Nicotinamide adenine dinucleotide + Hexanoyl-ACP (n-C6:0ACP) in the cytosol. Hexanoyl acyl carrier protein malonyl CoA C acyltransferasedecarboxylating oxoacyl and enoyl reducing (EC 1.3.1.9, 2.3.1.86), encoded by Serratia_liquefaciens_S38_bc38__testmultiplegenomes.RAST.CDS.951.
- 3 Hydroxydodecanoyl acyl carrier protein <-> H2O + Trans Dodec 2 enoyl acyl carrier protein in the cytosol. 3R 3 Hydroxybutanoyl acyl carrier protein hydro lyase (EC 2.3.1.85, 2.3.1.86, 4.2.1.58), encoded by (Serratia_liquefaciens_S38_bc38__testmultiplegenomes.RAST.CDS.4079 or Serratia_liquefaciens_S38_bc38__testmultiplegenomes.RAST.CDS.515) or Serratia_liquefaciens_S38_bc38__testmultiplegenomes.RAST.CDS.1245.
- 2 H+ + Nicotinamide adenine dinucleotide - reduced + Trans Dodec 2 enoyl acyl carrier protein -> Nicotinamide adenine dinucleotide + Dodecanoyl-ACP (n-C12:0ACP) in the cytosol. Dodecanoyl acyl carrier protein malonyl CoA C acyltransferasedecarboxylating oxoacyl and enoyl reducing (EC 1.3.1.9, 2.3.1.86), encoded by Serratia_liquefaciens_S38_bc38__testmultiplegenomes.RAST.CDS.951.
- 3R 3 Hydroxypalmitoyl acyl carrier protein <-> H2O + Trans-Hexadec-2-enoyl-[acyl-carrier protein] in the cytosol. 3R 3 Hydroxypalmitoyl acyl carrier protein hydro lyase (EC 2.3.1.85, 2.3.1.86, 4.2.1.61), encoded by (Serratia_liquefaciens_S38_bc38__testmultiplegenomes.RAST.CDS.515 or Serratia_liquefaciens_S38_bc38__testmultiplegenomes.RAST.CDS.4079) or Serratia_liquefaciens_S38_bc38__testmultiplegenomes.RAST.CDS.1245.
- H+ + Nicotinamide adenine dinucleotide - reduced + Trans-Hexadec-2-enoyl-[acyl-carrier protein] -> Nicotinamide adenine dinucleotide + Palmitoyl-ACP (n-C16:0ACP) in the cytosol. Hexadecanoyl acyl carrier protein malonyl CoA C acyltransferasedecarboxylating oxoacyl and enoyl reducing (EC 1.3.1.9, 2.3.1.86), encoded by Serratia_liquefaciens_S38_bc38__testmultiplegenomes.RAST.CDS.951.
- 3R 3 Hydroxydecanoyl acyl carrier protein <-> H2O + H+ + Trans Dec 2 enoyl acyl carrier protein in the cytosol. 3R 3 Hydroxybutanoyl acyl carrier protein hydro lyase (EC 2.3.1.85, 2.3.1.86, 4.2.1.58), encoded by Serratia_liquefaciens_S38_bc38__testmultiplegenomes.RAST.CDS.1245.
- 2 H+ + Nicotinamide adenine dinucleotide - reduced + Trans Dec 2 enoyl acyl carrier protein -> Nicotinamide adenine dinucleotide + Decanoyl-ACP (n-C10:0ACP) in the cytosol. Decanoyl acyl carrier protein malonyl CoA C acyltransferasedecarboxylating oxoacyl and enoyl reducing (EC 1.3.1.9, 2.3.1.86), encoded by Serratia_liquefaciens_S38_bc38__testmultiplegenomes.RAST.CDS.951.
- Trans Dec 2 enoyl acyl carrier protein <-> cis-3-Decenoyl-[acyl-carrier protein] in the cytosol. decenoyl acyl carrier protein delta2 trans delta3 cis isomerase (EC 5.3.3.14), encoded by Serratia_liquefaciens_S38_bc38__testmultiplegenomes.RAST.CDS.1245 or Serratia_liquefaciens_S38_bc38__testmultiplegenomes.RAST.CDS.1245.
- 3 Hydroxyoctanoyl acyl carrier protein <-> H2O + Trans Oct 2 enoyl acp in the cytosol. 3R 3 Hydroxybutanoyl acyl carrier protein hydro lyase (EC 2.3.1.85, 2.3.1.86, 4.2.1.58), encoded by (Serratia_liquefaciens_S38_bc38__testmultiplegenomes.RAST.CDS.515 or Serratia_liquefaciens_S38_bc38__testmultiplegenomes.RAST.CDS.4079) or Serratia_liquefaciens_S38_bc38__testmultiplegenomes.RAST.CDS.1245.
- H+ + Nicotinamide adenine dinucleotide - reduced + Trans Oct 2 enoyl acp -> Nicotinamide adenine dinucleotide + Octanoyl-ACP (n-C8:0ACP) in the cytosol. Octanoyl acyl carrier protein malonyl CoA C acyltransferasedecarboxylating oxoacyl and enoyl reducing (EC 1.3.1.9, 2.3.1.86), encoded by Serratia_liquefaciens_S38_bc38__testmultiplegenomes.RAST.CDS.951.
- (R)-3-Hydroxytetradecanoyl-[acyl-carrier protein] <-> H2O + Trans-Tetradec-2-enoyl-[acyl-carrier protein] in the cytosol. 3R 3 Hydroxypalmitoyl acyl carrier protein hydro lyase (EC 2.3.1.85, 2.3.1.86, 4.2.1.59), encoded by Serratia_liquefaciens_S38_bc38__testmultiplegenomes.RAST.CDS.1245.
- 2 H+ + Nicotinamide adenine dinucleotide - reduced + Trans-Tetradec-2-enoyl-[acyl-carrier protein] -> Nicotinamide adenine dinucleotide + Myristoyl-ACP (n-C14:0ACP) in the cytosol. Tetradecanoyl acyl carrier protein malonyl CoA C acyltransferasedecarboxylating oxoacyl and enoyl reducing (EC 1.3.1.9, 2.3.1.86), encoded by Serratia_liquefaciens_S38_bc38__testmultiplegenomes.RAST.CDS.951.

Genes: Serratia_liquefaciens_S38_bc38__testmultiplegenomes.RAST.CDS.4084, Serratia_liquefaciens_S38_bc38__testmultiplegenomes.RAST.CDS.4538, Serratia_liquefaciens_S38_bc38__testmultiplegenomes.RAST.CDS.409, Serratia_liquefaciens_S38_bc38__testmultiplegenomes.RAST.CDS.2320, Serratia_liquefaciens_S38_bc38__testmultiplegenomes.RAST.CDS.1888, Serratia_liquefaciens_S38_bc38__testmultiplegenomes.RAST.CDS.96, Serratia_liquefaciens_S38_bc38__testmultiplegenomes.RAST.CDS.951, Serratia_liquefaciens_S38_bc38__testmultiplegenomes.RAST.CDS.4079, Serratia_liquefaciens_S38_bc38__testmultiplegenomes.RAST.CDS.515, Serratia_liquefaciens_S38_bc38__testmultiplegenomes.RAST.CDS.1245, Serratia_liquefaciens_S38_bc38__testmultiplegenomes.RAST.CDS.2185, Serratia_liquefaciens_S38_bc38__testmultiplegenomes.RAST.CDS.1050, Serratia_liquefaciens_S38_bc38__testmultiplegenomes.RAST.CDS.1877, Serratia_liquefaciens_S38_bc38__testmultiplegenomes.RAST.CDS.5073, Serratia_liquefaciens_S38_bc38__testmultiplegenomes.RAST.CDS.4504, Serratia_liquefaciens_S38_bc38__testmultiplegenomes.RAST.CDS.1247, Serratia_liquefaciens_S38_bc38__testmultiplegenomes.RAST.CDS.1048, Serratia_liquefaciens_S38_bc38__testmultiplegenomes.RAST.CDS.2187, Serratia_liquefaciens_S38_bc38__testmultiplegenomes.RAST.CDS.2199, Serratia_liquefaciens_S38_bc38__testmultiplegenomes.RAST.CDS.2184, Serratia_liquefaciens_S38_bc38__testmultiplegenomes.RAST.CDS.2197, Serratia_liquefaciens_S38_bc38__testmultiplegenomes.RAST.CDS.4862, Serratia_liquefaciens_S38_bc38__testmultiplegenomes.RAST.CDS.2196, Serratia_liquefaciens_S38_bc38__testmultiplegenomes.RAST.CDS.1049, Serratia_liquefaciens_S38_bc38__testmultiplegenomes.RAST.CDS.1051, Serratia_liquefaciens_S38_bc38__testmultiplegenomes.RAST.CDS.1052